One subsystem of Path2Models BMID000000141845, a genome-scale metabolic model of Chloracidobacterium thermophilum (strain B): 8 reactions and 12 genes.
The model assigns no subsystems; reactions are grouped by the KEGG pathway of their KEGG reaction, so a group may be only a fragment of its pathway. Arrows are two-way because the pipeline did not curate directions.

1. 4-aminobutanal:NAD+ 1-oxidoreductase, EC 1.2.1.-, 1.2.1.19, 1.2.1.3
   H2O + 4-ammoniobutanal + NAD(+) <-> 2 H(+) + NADH(2-) + 4-aminobutanoate  (intracellular)
   Genes: Cabther_A1260
   KEGG R02549

2. 3-aminopropanal:NAD+ oxidoreductase, EC 1.2.1.-, 1.2.1.19, 1.2.1.3, 1.2.1.5, 1.2.1.8
   H2O + 3-ammoniopropanal + NAD(+) <-> 2 H(+) + NADH(2-) + beta-alanine zwitterion  (intracellular)
   Genes: Cabther_A1260
   KEGG R00904

3. beta-alanine:2-oxoglutarate aminotransferase, EC 2.6.1.19, 2.6.1.55
   3-oxopropanoate + L-glutamate <-> beta-alanine zwitterion + 2-oxoglutarate  (intracellular)
   Genes: Cabther_A0253 or MetaCyc_GHDQ_253_MONOMER
   KEGG R00908

4. (R)-Pantoate:beta-alanine ligase (AMP-forming), EC 6.3.2.1
   H(+) + diphosphate(3-) + AMP + (R)-pantothenate <-> beta-alanine zwitterion + ATP + (R)-pantoate  (intracellular)
   Genes: Cabther_A0190 or MetaCyc_GHDQ_190_MONOMER or MetaCyc_GHDQ_700_MONOMER
   KEGG R02473

5. L-aspartate 1-carboxy-lyase (beta-alanine-forming), EC 4.1.1.11, 4.1.1.15
   H(+) + L-aspartate(1-) <-> CO(2) + beta-alanine zwitterion  (intracellular)
   Genes: Cabther_A0195 or MetaCyc_GHDQ_195_MONOMER
   KEGG R00489

6. L-Alanine:3-oxopropanoate aminotransferase, EC 2.6.1.18
   3-oxopropanoate + L-alanine zwitterion <-> beta-alanine zwitterion + pyruvate  (intracellular)
   Genes: Cabther_A0253
   KEGG R00907

7. Propanoyl-CoA:(acceptor) 2,3-oxidoreductase, EC 1.3.8.7, 1.3.99.3
   H(+) + propionyl-CoA(4-) + FAD <-> H(+) + FADH2 + acryloyl-CoA(4-)  (intracellular)
   Genes: Cabther_B0161
   KEGG R00924

8. 3-Hydroxypropionyl-CoA hydro-lyase, EC 4.2.1.116, 4.2.1.17
   H2O + acryloyl-CoA(4-) <-> 3-hydroxypropanoyl-CoA(4-)  (intracellular)
   Genes: Cabther_A1341 or Cabther_B0570 or Cabther_B0610
   KEGG R03045

Subsystem: beta-Alanine metabolism